Alternate Carbon Metabolism in Saccharomyces cerevisiae S288C
Subsystem of Results_151012_ethanol_0.25_iMM904_NADcorrected_1127_FTHFLm_YPEtoh (tlawrence3/Tasmanian-Devil), a genome-scale metabolic model of Saccharomyces cerevisiae S288C. It holds 31 reactions and 48 genes.
The model file names no subsystems; reactions are grouped by the subsystem or pathway that their identifiers have in BiGG, VMH, KEGG or MetaCyc, so a group may be only a fragment of its pathway.

1. 1 3 beta glucan synthase (R_13GS)
   UDPglucose => 1 3 beta D Glucan + H + UDP  (cytosol)
   Genes: ((ELO2 [YCR034W] and GSC2 [YGR032W]) and GAS2 [YLR343W]) or ((ELO2 [YCR034W] and GSC2 [YGR032W]) and GAS3 [YMR215W]) or ((ELO2 [YCR034W] and FKS3 [YMR306W]) and GAS3 [YMR215W]) or ((ELO2 [YCR034W] and FKS1 [YLR342W]) and GAS4 [YOL132W]) or ((ELO2 [YCR034W] and FKS3 [YMR306W]) and GAS4 [YOL132W]) or ((ELO2 [YCR034W] and GSC2 [YGR032W]) and GAS5 [YOL030W]) or ((ELO2 [YCR034W] and FKS1 [YLR342W]) and GAS5 [YOL030W]) or ((ELO2 [YCR034W] and FKS3 [YMR306W]) and GAS5 [YOL030W]) or ((ELO2 [YCR034W] and FKS1 [YLR342W]) and GAS2 [YLR343W]) or ((ELO2 [YCR034W] and FKS3 [YMR306W]) and GAS2 [YLR343W]) or ((ELO2 [YCR034W] and GSC2 [YGR032W]) and GAS4 [YOL132W]) or ((ELO2 [YCR034W] and FKS1 [YLR342W]) and GAS3 [YMR215W]) or ((ELO2 [YCR034W] and GSC2 [YGR032W]) and GAS1 [YMR307W]) or ((ELO2 [YCR034W] and FKS1 [YLR342W]) and GAS1 [YMR307W]) or ((ELO2 [YCR034W] and FKS3 [YMR306W]) and GAS1 [YMR307W])

2. Acetaldehyde condensation (R_ACALDCD)
   2 Acetaldehyde => R Acetoin  (cytosol)
   Genes: PDC1 [YLR044C] or PDC6 [YGR087C] or PDC5 [YLR134W]

3. Adenosine hydrolase (R_ADNUC), EC 3.2.2.1, 3.2.2.7, 3.2.2.8
   Adenosine + H2O => Adenine + D_Ribose  (cytosol)
   Genes: URH1 [YDR400W]

4. Ribokinase (R_RBK), EC 2.7.1.15
   ATP + D_Ribose => ADP + H + alpha D Ribose 5 phosphate  (cytosol)
   Genes: RBK1 [YCR036W]

5. Phosphopentomutase (R_PPM), EC 5.4.2, 5.4.2.2, 5.4.2.7
   alpha D Ribose 1 phosphate <=> alpha D Ribose 5 phosphate  (cytosol)
   Genes: PGM1 [YKL127W] or PGM2 [YMR105C]

6. Aldehyde dehydrogenase (acetaldehyde, NADP) (R_ALDD2y), EC 1.2.1.-, 1.2.1.4, 1.2.1.5
   Acetaldehyde + H2O + NADP+ => Acetate + 2 H + Nicotinamide adenine dinucleotide phosphate reduced  (cytosol)
   Genes: ALD6 [YPL061W]

7. D lactate dehydrogenase  cytosolicmitochondrial (R_D_LACDcm)
   2 Ferricytochrome_c [mitochondrion] + D_Lactate [cytosol] => 2 Ferrocytochrome_c [mitochondrion] + Pyruvate [cytosol]
   Genes: (CYC1 [YJR048W] and DLD1 [YDL174C]) or (CYC7 [YEL039C] and DLD1 [YDL174C]) or (CYC1 [YJR048W] and DLD3 [YEL071W]) or (CYC7 [YEL039C] and DLD3 [YEL071W])

8. Endopolygalacturonase  extracellular (R_EPGALURSe)
   H2O + Pectin => D_Galacturonate  (extracellular space)
   Genes: PGU1 [YJR153W]

9. Glucosamine-6-phosphate deaminase (R_G6PDA), EC 3.5.99.6
   D Glucosamine 6 phosphate + H2O => D Fructose 6 phosphate + Ammonium  (cytosol)

10. Mannose-6-phosphate isomerase (R_MAN6PI), EC 5.3.1.8
   D Mannose 6 phosphate <=> D Fructose 6 phosphate  (cytosol)
   Genes: PMI40 [YER003C]

11. A-galactosidase (melibiose) (R_GALS3), EC 3.2.1.22
   H2O + Melibiose => D_Galactose + D_Glucose  (cytosol)
   Genes: YBR184W

12. Glucan 1 4 alpha glucosidase  vacuole (R_GLCGSDv)
   Glycogen + H2O => D_Glucose  (vacuole)
   Genes: SGA1 [YIL099W]

13. Glycogen synthase  UDPGlc (R_GLCS2)
   UDPglucose => Glycogen + H + UDP  (cytosol)
   Genes: (GLG1 [YKR058W] and GSY2 [YLR258W]) or (GLG1 [YKR058W] and GSY1 [YFR015C]) or (GLG2 [YJL137C] and GSY1 [YFR015C]) or (GLG2 [YJL137C] and GSY2 [YLR258W])

14. Glucan 1 4 alpha glucosidase (R_GLCGSD)
   Glycogen + H2O => D_Glucose  (cytosol)
   Genes: GDB1 [YPR184W]

15. Glycogen  starch  synthase (R_GLYGS)
   H2O + UDPglucose => 1 4 alpha D Glucosyl n + H + UDP  (cytosol)
   Genes: (GLG1 [YKR058W] and GSY1 [YFR015C]) or (GLG2 [YJL137C] and GSY1 [YFR015C]) or (GLG1 [YKR058W] and GSY2 [YLR258W]) or (GLG2 [YJL137C] and GSY2 [YLR258W])

16. 1 4 alpha glucan branching enzyme (R_GBEZ)
   1 4 alpha D Glucosyl n => Glycogen + H2O  (cytosol)
   Genes: GLC3 [YEL011W]

17. Hexokinase (D-mannose:ATP) (R_HEX4), EC 2.7.1.1, 2.7.1.7
   ATP + D_Mannose => ADP + H + D Mannose 6 phosphate  (cytosol)
   Genes: HXK1 [YFR053C] or HXK2 [YGL253W]

18. Phosphomannomutase (R_PMANM), EC 5.4.2.8
   D Mannose 1 phosphate <=> D Mannose 6 phosphate  (cytosol)
   Genes: SEC53 [YFL045C]

19. Hexokinase (D-fructose:ATP) (R_HEX7), EC 2.7.1.1, 2.7.1.4
   ATP + D_Fructose => ADP + D Fructose 6 phosphate + H  (cytosol)
   Genes: HXK1 [YFR053C] or HXK2 [YGL253W]

20. Lactaldehyde dehydrogenase (R_LCADi), EC 1.2.1.22
   H2O + L_Lactaldehyde + NAD+ => 2 H + L_Lactate + Nicotinamide adenine dinucleotide reduced  (cytosol)

21. L sorbitol dehydrogenase  L sorbose producing (R_SBTD_L), EC 1.1.1.14
   NAD+ + L_Sorbitol => H + Nicotinamide adenine dinucleotide reduced + L_Sorbose  (cytosol)
   Genes: SOR1 [YJR159W]

22. Alpha alpha trehalase  vacuolar (R_TREHv), EC 3.2.1.28
   H2O + Trehalose => 2 D_Glucose  (vacuole)
   Genes: ATH1 [YPR026W]

23. UDPglucose 4-epimerase (R_UDPG4E), EC 5.1.3.2
   UDPglucose <=> UDPgalactose  (cytosol)
   Genes: GAL10 [YBR019C]

24. UDPglucose--hexose-1-phosphate uridylyltransferase (R_UGLT), EC 2.7.7.12
   alpha D Galactose 1 phosphate + UDPglucose <=> D Glucose 1 phosphate + UDPgalactose  (cytosol)
   Genes: GAL7 [YBR018C]

25. Phosphoglucomutase (R_PGMT), EC 5.4.2.2, 5.4.2.5, 5.4.2.8
   D Glucose 1 phosphate <=> D Glucose 6 phosphate  (cytosol)
   Genes: PGM1 [YKL127W] or PGM2 [YMR105C]

26. Alpha,alpha-trehalose-phosphate synthase (UDP-forming) (R_TRE6PS), EC 2.4.1.15
   D Glucose 6 phosphate + UDPglucose => H + alpha alpha Trehalose 6 phosphate + UDP  (cytosol)
   Genes: (TPS1 [YBR126C] and TPS2 [YDR074W] and TSL1 [YML100W]) or (TPS1 [YBR126C] and TPS2 [YDR074W] and TPS3 [YMR261C])

27. Trehalose-phosphatase (R_TRE6PP), EC 3.1.3.12
   H2O + alpha alpha Trehalose 6 phosphate => Phosphate + Trehalose  (cytosol)
   Genes: (TPS1 [YBR126C] and TPS2 [YDR074W] and TSL1 [YML100W]) or (TPS1 [YBR126C] and TPS2 [YDR074W] and TPS3 [YMR261C])

28. Alpha,alpha-trehalase (R_TREH), EC 3.2.1.28
   H2O + Trehalose => 2 D_Glucose  (cytosol)
   Genes: NTH1 [YDR001C] or NTH2 [YBR001C]

29. Xylulokinase (R_XYLK), EC 2.7.1.17
   ATP + D_Xylulose => ADP + H + D Xylulose 5 phosphate  (cytosol)
   Genes: XKS1 [YGR194C]

30. Glycerol-3-phosphatase (R_G3PT), EC 3.1.3.2, 3.1.3.21
   Glycerol 3 phosphate + H2O => Glycerol + Phosphate  (cytosol)
   Genes: GPP2 [YER062C] or GPP1 [YIL053W]

31. Glycerol kinase (R_GLYK), EC 2.7.1.30
   ATP + Glycerol => ADP + Glycerol 3 phosphate + H  (cytosol)
   Genes: GUT1 [YHL032C]